Nucleotide metabolism - Arthrobacter sp. PAMC 25486
KEGG pathway arm01232
Organism: Arthrobacter sp. PAMC 25486 (Prokaryotes > Bacteria > Actinomycetota > Arthrobacter)
Genes are placed on KEGG's reference pathway by orthology. The organism may not use every step.
Class: Pathway map

Deoxyribonucleotide biosynthesis, ADP/GDP/CDP/UDP => dATP/dGTP/dCTP/dUTP (module M00053, complete in this genome):
1) ADP => dADP. dADP + Thioredoxin disulfide + H2O <=> Thioredoxin + ADP (R02017, EC 1.17.4.1). Catalysed by ribonucleoside-diphosphate reductase alpha chain: ART_1014, ART_3644; ribonucleoside-diphosphate reductase beta chain: ART_1013, ART_3645.
2) dADP <=> dATP. ATP + dADP <=> ADP + dATP (R01137, EC 2.7.4.6). Catalysed by nucleoside-diphosphate kinase: ART_1049.
3) New starting compound: GDP => dGDP. dGDP + Thioredoxin disulfide + H2O <=> GDP + Thioredoxin (R02019, EC 1.17.4.1). Catalysed by ribonucleoside-diphosphate reductase alpha chain: ART_1014, ART_3644; ribonucleoside-diphosphate reductase beta chain: ART_1013, ART_3645.
4) dGDP <=> dGTP. ATP + dGDP <=> ADP + dGTP (R01857, EC 2.7.4.6). Catalysed by nucleoside-diphosphate kinase: ART_1049.
5) New starting compound: CDP => dCDP. dCDP + Thioredoxin disulfide + H2O <=> Thioredoxin + CDP (R02024, EC 1.17.4.1). Catalysed by ribonucleoside-diphosphate reductase alpha chain: ART_1014, ART_3644; ribonucleoside-diphosphate reductase beta chain: ART_1013, ART_3645.
6) dCDP <=> dCTP. ATP + dCDP <=> ADP + dCTP (R02326, EC 2.7.4.6). Catalysed by nucleoside-diphosphate kinase: ART_1049.
7) New starting compound: UDP <=> dUDP. dUDP + Thioredoxin disulfide + H2O <=> Thioredoxin + UDP (R02018, EC 1.17.4.1). Catalysed by ribonucleoside-diphosphate reductase alpha chain: ART_1014, ART_3644; ribonucleoside-diphosphate reductase beta chain: ART_1013, ART_3645.
8) dUDP <=> dUTP. ATP + dUDP <=> ADP + dUTP (R02331, EC 2.7.4.6). Catalysed by nucleoside-diphosphate kinase: ART_1049.

Pyrimidine deoxyribonucleotide biosynthesis, UDP => dTTP (module M00938, complete in this genome):
1) UDP <=> dUDP. Reaction R02018 (ART_1014, ART_3644, ART_1013, ART_3645), as in step 7 of module M00053.
2) dUDP <=> dUTP. Reaction R02331 (ART_1049), as in step 8 of module M00053.
3) dUTP => dUMP. dUTP + H2O <=> dUMP + Diphosphate (R02100, EC 3.6.1.23). Catalysed by dUTP diphosphatase: ART_0242.
4) dUMP => dTMP. dUMP + 5,10-Methylenetetrahydrofolate <=> Dihydrofolate + dTMP (R02101, EC 2.1.1.45). Catalysed by thymidylate synthase: ART_2169.
5) dTMP => dTDP. ATP + dTMP <=> ADP + dTDP (R02094, EC 2.7.4.9). Catalysed by dTMP kinase: ART_3310.
6) dTDP <=> dTTP. ATP + dTDP <=> ADP + dTTP (R02093, EC 2.7.4.6). Catalysed by nucleoside-diphosphate kinase: ART_1049.

Guanine ribonucleotide biosynthesis, IMP => GDP,GTP (module M00050, complete in this genome):
1) IMP => Xanthosine 5'-phosphate. IMP + NAD+ + H2O <=> Xanthosine 5'-phosphate + NADH + H+ (R01130, EC 1.1.1.205). Catalysed by IMP dehydrogenase: ART_2035, ART_2041.
2) Xanthosine 5'-phosphate => GMP. ATP + Xanthosine 5'-phosphate + Ammonia <=> AMP + Diphosphate + GMP (R01230, EC 6.3.5.2). Catalysed by GMP synthase (glutamine-hydrolysing): ART_2031. Alternatively: ATP + Xanthosine 5'-phosphate + L-Glutamine + H2O <=> AMP + Diphosphate + GMP + L-Glutamate (R01231, EC 6.3.5.2). Catalysed by GMP synthase (glutamine-hydrolysing): ART_2031.
3) GMP <=> GDP. ATP + GMP <=> ADP + GDP (R00332, EC 2.7.4.8). Catalysed by guanylate kinase: ART_0949.
4) GDP <=> GTP. ATP + GDP <=> ADP + GTP (R00330, EC 2.7.4.6). Catalysed by nucleoside-diphosphate kinase: ART_1049.

Pyrimidine ribonucleotide biosynthesis, UMP => UDP/UTP,CDP/CTP (module M00052, complete in this genome):
1) UMP <=> UDP. ATP + UMP <=> ADP + UDP (R00158, EC 2.7.4.22). Catalysed by uridylate kinase: ART_4210.
2) UDP <=> UTP. ATP + UDP <=> ADP + UTP (R00156, EC 2.7.4.6). Catalysed by nucleoside-diphosphate kinase: ART_1049.
3) UTP => CTP. ATP + UTP + Ammonia <=> ADP + Orthophosphate + CTP (R00571, EC 6.3.4.2). Catalysed by CTP synthase: ART_0012. Alternatively: ATP + UTP + L-Glutamine + H2O <=> ADP + Orthophosphate + CTP + L-Glutamate (R00573, EC 6.3.4.2). Catalysed by CTP synthase: ART_0012.
4) CTP <=> CDP. ATP + CDP <=> ADP + CTP (R00570, EC 2.7.4.6). Catalysed by nucleoside-diphosphate kinase: ART_1049.

Adenine ribonucleotide degradation, AMP => Urate (module M00958, complete in this genome):
1) AMP => IMP. Reaction R00181. No gene is listed for this step.
2) IMP => Inosine. IMP + H2O <=> Inosine + Orthophosphate (R01126, EC 3.1.3.5). Catalysed by 5'-nucleotidase: ART_3296; 5'-nucleotidase: ART_2454.
3) From the substrate of step 1: AMP => Adenosine. AMP + H2O <=> Adenosine + Orthophosphate (R00183, EC 3.1.3.5). Catalysed by 5'-nucleotidase: ART_3296; 5'-nucleotidase: ART_2454.
4) Adenosine => Inosine. Adenosine + H2O <=> Inosine + Ammonia (R01560, EC 3.5.4.4). Catalysed by adenosine deaminase: ART_3912; purine-nucleoside/S-methyl-5'-thioadenosine phosphorylase / adenosine deaminase: ART_0119.
5) Inosine <=> Hypoxanthine. Inosine + Orthophosphate <=> Hypoxanthine + alpha-D-Ribose 1-phosphate (R01863, EC 2.4.2.1). Catalysed by purine-nucleoside phosphorylase: ART_4064; purine-nucleoside/S-methyl-5'-thioadenosine phosphorylase / adenosine deaminase: ART_0119.
6) Hypoxanthine => Xanthine. Hypoxanthine + NAD+ + H2O <=> Xanthine + NADH + H+ (R01768, EC 1.17.1.4). Catalysed by xanthine dehydrogenase YagR molybdenum-binding subunit: ART_3533; xanthine dehydrogenase YagS FAD-binding subunit: ART_3534; xanthine dehydrogenase YagT iron-sulfur-binding subunit: ART_3535.
7) Xanthine => Urate. Xanthine + NAD+ + H2O <=> Urate + NADH + H+ (R02103, EC 1.17.1.4). Catalysed by xanthine dehydrogenase YagR molybdenum-binding subunit: ART_3533; xanthine dehydrogenase YagS FAD-binding subunit: ART_3534; xanthine dehydrogenase YagT iron-sulfur-binding subunit: ART_3535.

Adenine ribonucleotide biosynthesis, IMP => ADP,ATP (module M00049, complete in this genome):
1) IMP => N6-(1,2-Dicarboxyethyl)-AMP. GTP + IMP + L-Aspartate <=> GDP + Orthophosphate + N6-(1,2-Dicarboxyethyl)-AMP (R01135, EC 6.3.4.4). Catalysed by adenylosuccinate synthase: ART_2435.
2) N6-(1,2-Dicarboxyethyl)-AMP => AMP. N6-(1,2-Dicarboxyethyl)-AMP <=> Fumarate + AMP (R01083, EC 4.3.2.2). Catalysed by adenylosuccinate lyase: ART_2852.
3) AMP <=> ADP. ATP + AMP <=> 2 ADP (R00127, EC 2.7.4.3). Catalysed by adenylate kinase: ART_2103.
4) ADP <=> ATP. ATP + NDP <=> ADP + Nucleoside triphosphate (R00331, EC 2.7.4.6). Catalysed by nucleoside-diphosphate kinase: ART_1049.

Guanine ribonucleotide degradation, GMP => Urate (module M00959, partly present):
1) GMP => Guanosine. GMP + H2O <=> Guanosine + Orthophosphate (R01227, EC 3.1.3.5). Catalysed by 5'-nucleotidase: ART_3296; 5'-nucleotidase: ART_2454.
2) Guanosine <=> Guanine. Guanosine + Orthophosphate <=> Guanine + alpha-D-Ribose 1-phosphate (R02147, EC 2.4.2.1). Catalysed by purine-nucleoside phosphorylase: ART_4064; purine-nucleoside/S-methyl-5'-thioadenosine phosphorylase / adenosine deaminase: ART_0119.
3) Guanine => Xanthine. Reaction R01676. No gene is listed for this step.
4) Xanthine => Urate. Reaction R02103 (ART_3533, ART_3534, ART_3535), as in step 7 of module M00958.

Further reactions:
- Adenine <=> AMP. AMP + Diphosphate <=> Adenine + 5-Phospho-alpha-D-ribose 1-diphosphate (R00190, EC 2.4.2.7). Catalysed by adenine phosphoribosyltransferase: ART_4361.
- Adenine => Hypoxanthine. Adenine + H2O <=> Hypoxanthine + Ammonia (R01244, EC 3.5.4.2). Catalysed by adenine deaminase: ART_2662, ART_2684.
- Hypoxanthine => IMP. IMP + Diphosphate <=> Hypoxanthine + 5-Phospho-alpha-D-ribose 1-diphosphate (R01132, EC 2.4.2.8). Catalysed by hypoxanthine phosphoribosyltransferase: ART_2578.
- GMP => IMP. IMP + Ammonia + NADP+ <=> GMP + NADPH + H+ (R01134, EC 1.7.1.7). Catalysed by GMP reductase: ART_1539.
- dGTP => Deoxyguanosine. dGTP + H2O <=> Deoxyguanosine + Triphosphate (R01856, EC 3.1.5.1). Catalysed by dGTPase: ART_4199.
- dGMP => Deoxyguanosine. dGMP + H2O <=> Deoxyguanosine + Orthophosphate (R01968, EC 3.1.3.5). Catalysed by 5'-nucleotidase: ART_3296; 5'-nucleotidase: ART_2454.
- Deoxyguanosine <=> Guanine. Deoxyguanosine + Orthophosphate <=> Guanine + 2-Deoxy-D-ribose 1-phosphate (R01969, EC 2.4.2.1). Catalysed by purine-nucleoside phosphorylase: ART_4064.
- Guanine => GMP. GMP + Diphosphate <=> Guanine + 5-Phospho-alpha-D-ribose 1-diphosphate (R01229, EC 2.4.2.8). Catalysed by hypoxanthine phosphoribosyltransferase: ART_2578.
- dGMP <=> dGDP. ATP + dGMP <=> ADP + dGDP (R02090, EC 2.7.4.8). Catalysed by guanylate kinase: ART_0949.
- Uracil => UMP. UMP + Diphosphate <=> Uracil + 5-Phospho-alpha-D-ribose 1-diphosphate (R00966, EC 2.4.2.9). Catalysed by uracil phosphoribosyltransferase: ART_3255; pyrimidine operon attenuation protein / uracil phosphoribosyltransferase: ART_0957.
- UMP => Uridine. UMP + H2O <=> Uridine + Orthophosphate (R00963, EC 3.1.3.5). Catalysed by 5'-nucleotidase: ART_3296; 5'-nucleotidase: ART_2454.
- Uridine => Uracil. Uridine + H2O <=> Uracil + D-Ribose (R01080, EC 3.2.2.3). Catalysed by inosine/uridine nucleosidase: ART_2564.
- CMP => Cytidine. CMP + H2O <=> Cytidine + Orthophosphate (R00511, EC 3.1.3.5). Catalysed by 5'-nucleotidase: ART_3296; 5'-nucleotidase: ART_2454.
- CMP <=> CDP. ATP + CMP <=> ADP + CDP (R00512, EC 2.7.4.25). Catalysed by CMP/dCMP kinase: ART_0062.
- Cytidine => Uridine. Cytidine + H2O <=> Uridine + Ammonia (R01878, EC 3.5.4.5). Catalysed by cytidine deaminase: ART_3908.
- dUMP => dUDP. ATP + dUMP <=> ADP + dUDP (R02098, EC 2.7.4.9). Catalysed by dTMP kinase: ART_3310.
- dUMP => Deoxyuridine. dUMP + H2O <=> Deoxyuridine + Orthophosphate (R02102, EC 3.1.3.5). Catalysed by 5'-nucleotidase: ART_3296; 5'-nucleotidase: ART_2454.
- Deoxyuridine => dUMP. ATP + Deoxyuridine <=> ADP + dUMP (R02099, EC 2.7.1.21). Catalysed by thymidine kinase: ART_2457, ART_2459.
- dCMP => Deoxycytidine. dCMP + H2O <=> Deoxycytidine + Orthophosphate (R01664, EC 3.1.3.5). Catalysed by 5'-nucleotidase: ART_3296; 5'-nucleotidase: ART_2454.
- dCMP <=> dCDP. ATP + dCMP <=> ADP + dCDP (R01665, EC 2.7.4.25). Catalysed by CMP/dCMP kinase: ART_0062.
- Deoxycytidine => Deoxyuridine. Deoxycytidine + H2O <=> Deoxyuridine + Ammonia (R02485, EC 3.5.4.5). Catalysed by cytidine deaminase: ART_3908.
- dCTP => dUTP. dCTP + H2O <=> dUTP + Ammonia (R02325, EC 3.5.4.13). Catalysed by dCTP deaminase: ART_2951.
- dTMP => Thymidine. dTMP + H2O <=> Thymidine + Orthophosphate (R01569, EC 3.1.3.5). Catalysed by 5'-nucleotidase: ART_3296; 5'-nucleotidase: ART_2454.
- Thymidine => dTMP. ATP + Thymidine <=> ADP + dTMP (R01567, EC 2.7.1.21). Catalysed by thymidine kinase: ART_2457, ART_2459.
- Thymidine <=> Thymine. Thymidine + Orthophosphate <=> Thymine + 2-Deoxy-D-ribose 1-phosphate (R01570, EC 2.4.2.4). Catalysed by thymidine phosphorylase: ART_3909.
- dTTP => dTMP. dTTP + H2O <=> dTMP + Diphosphate (R11323, EC 3.6.1.-). Catalysed by nucleoside triphosphate pyrophosphatase: ART_4074.
- Inosine => Hypoxanthine. Inosine + H2O <=> Hypoxanthine + D-Ribose (R01770, EC 3.2.2.2). Catalysed by inosine/uridine nucleosidase: ART_2564.
- Adenosine <=> Adenine. Adenosine + Orthophosphate <=> Adenine + alpha-D-Ribose 1-phosphate (R01561, EC 2.4.2.1). Catalysed by purine-nucleoside phosphorylase: ART_4064; purine-nucleoside/S-methyl-5'-thioadenosine phosphorylase / adenosine deaminase: ART_0119.
- Xanthine => Xanthosine 5'-phosphate. Xanthosine 5'-phosphate + Diphosphate <=> Xanthine + 5-Phospho-alpha-D-ribose 1-diphosphate (R02142, EC 2.4.2.8). Catalysed by hypoxanthine phosphoribosyltransferase: ART_2578.
- Xanthosine 5'-phosphate => Xanthosine. Xanthosine 5'-phosphate + H2O <=> Xanthosine + Orthophosphate (R02719, EC 3.1.3.5). Catalysed by 5'-nucleotidase: ART_3296; 5'-nucleotidase: ART_2454.
- Xanthosine <=> Xanthine. Xanthosine + Orthophosphate <=> Xanthine + alpha-D-Ribose 1-phosphate (R02297, EC 2.4.2.1). Catalysed by purine-nucleoside phosphorylase: ART_4064.
- UTP => UMP. UTP + H2O <=> UMP + Diphosphate (R00662, EC 3.6.1.-). Catalysed by nucleoside triphosphate pyrophosphatase: ART_4074.
- CTP => CMP. CTP + H2O <=> CMP + Diphosphate (R00515, EC 3.6.1.-). Catalysed by nucleoside triphosphate pyrophosphatase: ART_4074.
- XTP => Xanthosine 5'-phosphate. XTP + H2O <=> Xanthosine 5'-phosphate + Diphosphate (R02720, EC 3.6.1.66). Catalysed by XTP/dITP diphosphohydrolase: ART_1419.
- dIDP <=> dITP. ATP + dIDP <=> ADP + dITP (R03530, EC 2.7.4.6). Catalysed by nucleoside-diphosphate kinase: ART_1049.
- dITP => 2'-Deoxyinosine 5'-phosphate. dITP + H2O <=> 2'-Deoxyinosine 5'-phosphate + Diphosphate (R03531, EC 3.6.1.66). Catalysed by XTP/dITP diphosphohydrolase: ART_1419.
- 2'-Deoxyinosine 5'-phosphate => Deoxyinosine. 2'-Deoxyinosine 5'-phosphate + H2O <=> Deoxyinosine + Orthophosphate (R12958, EC 3.1.3.5). Catalysed by 5'-nucleotidase: ART_3296; 5'-nucleotidase: ART_2454.
- Deoxyinosine <=> Hypoxanthine. Deoxyinosine + Orthophosphate <=> Hypoxanthine + 2-Deoxy-D-ribose 1-phosphate (R02748, EC 2.4.2.1). Catalysed by purine-nucleoside phosphorylase: ART_4064.
- IDP <=> ITP. ATP + IDP <=> ADP + ITP (R00722, EC 2.7.4.6). Catalysed by nucleoside-diphosphate kinase: ART_1049.
- dAMP <=> dADP. ATP + dAMP <=> ADP + dADP (R01547, EC 2.7.4.3). Catalysed by adenylate kinase: ART_2103.
- dAMP => Deoxyadenosine. dAMP + H2O <=> Deoxyadenosine + Orthophosphate (R02088, EC 3.1.3.5). Catalysed by 5'-nucleotidase: ART_3296; 5'-nucleotidase: ART_2454.
- Deoxyadenosine => Deoxyinosine. Deoxyadenosine + H2O <=> Deoxyinosine + Ammonia (R02556, EC 3.5.4.4). Catalysed by adenosine deaminase: ART_3912.
- Deoxyadenosine <=> Adenine. Deoxyadenosine + Orthophosphate <=> Adenine + 2-Deoxy-D-ribose 1-phosphate (R02557, EC 2.4.2.1). Catalysed by purine-nucleoside phosphorylase: ART_4064.

Modules complete in this genome:
- Adenine ribonucleotide biosynthesis, IMP => ADP,ATP (M00049)
- Guanine ribonucleotide biosynthesis, IMP => GDP,GTP (M00050)
- Pyrimidine ribonucleotide biosynthesis, UMP => UDP/UTP,CDP/CTP (M00052)
- Deoxyribonucleotide biosynthesis, ADP/GDP/CDP/UDP => dATP/dGTP/dCTP/dUTP (M00053)
- Pyrimidine deoxyribonucleotide biosynthesis, UDP => dTTP (M00938)
- Adenine ribonucleotide degradation, AMP => Urate (M00958)
